One subsystem of LPL_RA8 (Devlin-Moyer/macaw), a genome-scale metabolic model of Lactiplantibacillus plantarum WCFS1: 4 reactions and 3 genes.

- ATP + dCDP -> ADP + dCTP in the system. dCDP kinase (EC 2.7.4.6), encoded by lp_0242.
- dUMP + (-)CH2H4folate -> DIHYDROFOLATE-GLU-N + dTMP in the system. thymidylate synthase;dTMP synthase;5,10-methylenetetrahydrofolate:dUMP C-methyltransferase (EC 2.1.1.45), encoded by lp_1870.
- ATP + dTMP -> ADP + dTDP in the system. thymidylate kinase;dTMP kinase (EC 2.7.4.12, 2.7.4.13, 2.7.4.9), encoded by lp_0703.
- ATP + dTDP -> ADP + dTTP in the system. dTDP kinase (EC 2.7.4.6), encoded by lp_0242.

Subsystem: pyrimidine deoxyribonucleotides de novo biosynthesis IV